Tyrosine metabolism in Clostridium glycolicum ATCC 14880
Subsystem of AGORA2 Clostridium glycolicum ATCC 14880, a genome-scale metabolic model of Clostridium glycolicum ATCC 14880, version 2.01. It holds 7 reactions and 17 genes.

- 3,4-Dihydroxymandelaldehyde + H+ + NADH <=> 3,4-Dihydroxyphenylethyleneglycol + NAD+ in the cytosol. 3, 4-Dihydroxyphenylethyleneglycol:NAD+ Oxidoreductase (EC 1.1.1.1), encoded by g.207085.CDS.2611 or g.207085.CDS.1430 or g.207085.CDS.2110 or g.207085.CDS.3108.
- 5-Carboxy-2-oxohept-3-enedioate + H+ => 2-Hydroxyhepta-2-4-dienedioate + CO2 in the cytosol. 5 carboxy 2 oxohept 3 enedioate decarboxylation (EC 4.1.1.68), encoded by g.207085.CDS.386.
- L-Arogenate + NAD+ <=> CO2 + NADH + L-tyrosine in the cytosol. Arogenate dehydrogenase (NAD+) (EC 1.3.1.43), encoded by 1121315.3.2520_24.peg.
- S-Adenosyl-L-methionine + NADPH + L-tyrosine <=> 5-Deoxyadenosine + H+ + Iminoglycine + L-methionine + NADP+ + p-Cresol in the cytosol. 2-iminoacetate synthase, encoded by 1121315.3.1038.peg or 1121315.3.719.peg.
- 2-Oxoglutarate + L-tyrosine <=> 3-(4-hydroxyphenyl)pyruvate + L-glutamate in the cytosol. Tyrosine Transaminase (EC 2.6.1.1, 2.6.1.5, 2.6.1.57, 2.6.1.9), encoded by 1121315.3.1444_16_21.peg or 1121315.3.1444_16_21.peg or 1121315.3.1973_21.peg or 1121315.3.2329_20.peg or 1121315.3.2704_21.peg or 1121315.3.2959_21.peg or 1121315.3.336_21.peg or 1121315.3.3615_21.peg or 1121315.3.7_21.peg.
- NAD+ + Prephenate => 3-(4-hydroxyphenyl)pyruvate + CO2 + NADH in the cytosol. prephenate dehydrogenase (EC 1.3.1.12), encoded by 1121315.3.2520_24.peg.
- NADP+ + Prephenate => 3-(4-hydroxyphenyl)pyruvate + CO2 + NADPH in the cytosol. PrephenateNADP+ oxidoreductase(decarboxylating) (EC 1.3.1.13), encoded by g.207085.CDS.332.

Genes: 1121315.3.1038.peg, 1121315.3.719.peg, g.207085.CDS.2611, g.207085.CDS.1430, g.207085.CDS.2110, g.207085.CDS.3108, g.207085.CDS.386, 1121315.3.2520_24.peg, g.207085.CDS.332, 1121315.3.1444_16_21.peg, 1121315.3.1973_21.peg, 1121315.3.2329_20.peg, 1121315.3.2704_21.peg, 1121315.3.2959_21.peg, 1121315.3.336_21.peg, 1121315.3.3615_21.peg, 1121315.3.7_21.peg